A KEGG organism pathway
Organism: Mycobacterium avium subsp. paratuberculosis MAP4 (Prokaryotes > Bacteria > Actinomycetota > Mycobacterium)
Genes are placed on KEGG's reference pathway by orthology. The organism may not use every step.
Only part of this genome's gene assignments is listed here.

## Reaction sequence 1
1) Acetyl-CoA <=> Acetyl phosphate. Acetyl-CoA + Orthophosphate <=> CoA + Acetyl phosphate (R00230, EC 2.3.1.8). Catalysed by phosphate acetyltransferase: MAP4_4000.
2) Acetyl phosphate <=> Acetate. ATP + Acetate <=> ADP + Acetyl phosphate (R00315, EC 2.7.2.1). Catalysed by acetate kinase: MAP4_4001.

## Reaction sequence 2 (genes listed for only part of it)
1) Acetyl-CoA => Pyruvate. 2 Reduced ferredoxin + Acetyl-CoA + CO2 + 2 H+ <=> 2 Oxidized ferredoxin + Pyruvate + CoA (R01196, EC 1.2.7.11). Catalysed by 2-oxoglutarate/2-oxoacid ferredoxin oxidoreductase subunit alpha: MAP4_1547; 2-oxoglutarate/2-oxoacid ferredoxin oxidoreductase subunit beta: MAP4_1548.
2) Pyruvate => Phosphoenolpyruvate. ATP + Pyruvate + Orthophosphate <=> AMP + Phosphoenolpyruvate + Diphosphate (R00206, EC 2.7.9.1). Catalysed by pyruvate, orthophosphate dikinase: MAP4_1153.
3) Phosphoenolpyruvate => Oxaloacetate. Orthophosphate + Oxaloacetate <=> H2O + Phosphoenolpyruvate + CO2 (R00345, EC 4.1.1.31). Catalysed by phosphoenolpyruvate carboxylase: MAP4_2684.
Alternative to steps 2-3: Pyruvate => Oxaloacetate. ATP + Pyruvate + HCO3- <=> ADP + Orthophosphate + Oxaloacetate (R00344, EC 6.4.1.1). Catalysed by pyruvate carboxylase: MAP4_3577.
4) Oxaloacetate => (S)-Malate. (S)-Malate + NAD+ <=> Oxaloacetate + NADH + H+ (R00342, EC 1.1.1.37). Catalysed by malate dehydrogenase: MAP4_1280.
5) (S)-Malate <=> Fumarate. (S)-Malate <=> Fumarate + H2O (R01082, EC 4.2.1.2). Catalysed by fumarate hydratase, class II: MAP4_1123.
6) Fumarate <=> Succinate. Quinone + Succinate <=> Hydroquinone + Fumarate (R02164, EC 1.3.5.1). Catalysed by succinate dehydrogenase flavoprotein subunit: MAP4_0072, MAP4_0336; succinate dehydrogenase iron-sulfur subunit: MAP4_0073, MAP4_0335; succinate dehydrogenase cytochrome b subunit: MAP4_0338; succinate dehydrogenase membrane anchor subunit: MAP4_0337.
7) Succinate => Succinyl-CoA. ATP + Succinate + CoA <=> ADP + Orthophosphate + Succinyl-CoA (R00405, EC 6.2.1.5). Catalysed by succinyl-CoA synthetase alpha subunit: MAP4_2963; succinyl-CoA synthetase beta subunit: MAP4_2964.
8) Succinyl-CoA => 2-Oxoglutarate. 2 Reduced ferredoxin + Succinyl-CoA + CO2 + 2 H+ <=> 2 Oxidized ferredoxin + 2-Oxoglutarate + CoA (R01197, EC 1.2.7.11, 1.2.7.3). Catalysed by 2-oxoglutarate/2-oxoacid ferredoxin oxidoreductase subunit alpha: MAP4_1547; 2-oxoglutarate/2-oxoacid ferredoxin oxidoreductase subunit beta: MAP4_1548.
9) 2-Oxoglutarate => Isocitrate. Isocitrate + NADP+ <=> 2-Oxoglutarate + CO2 + NADPH + H+ (R00267, EC 1.1.1.42). Catalysed by isocitrate dehydrogenase: MAP4_0322, MAP4_0323.
10) Isocitrate => cis-Aconitate. Isocitrate <=> cis-Aconitate + H2O (R01900, EC 4.2.1.3). Catalysed by aconitate hydratase: MAP4_2652.
11) cis-Aconitate => Citrate. Citrate <=> cis-Aconitate + H2O (R01325, EC 4.2.1.3). Catalysed by aconitate hydratase: MAP4_2652.
12) Citrate => (3S)-Citryl-CoA. Reaction R01322.
13) (3S)-Citryl-CoA => Oxaloacetate + Acetyl-CoA. Reaction R00354.

## Further reactions
Acetyl-CoA => Malonyl-CoA. ATP + Acetyl-CoA + HCO3- <=> ADP + Orthophosphate + Malonyl-CoA (R00742, EC 6.4.1.2). Catalysed by acetyl-CoA carboxylase biotin carboxyl carrier protein: MAP4_0463.
(S)-Methylmalonyl-CoA => (R)-Methylmalonyl-CoA. (R)-Methylmalonyl-CoA <=> (S)-Methylmalonyl-CoA (R02765, EC 5.1.99.1). Catalysed by methylmalonyl-CoA/ethylmalonyl-CoA epimerase: MAP4_1386.
(R)-Methylmalonyl-CoA <=> Succinyl-CoA (R00833, EC 5.4.99.2). Catalysed by methylmalonyl-CoA mutase: MAP4_2627, MAP4_2628; methylmalonyl-CoA mutase, N-terminal domain: MAP4_3191; methylmalonyl-CoA mutase, C-terminal domain: MAP4_3190.
2-Methylfumaryl-CoA <=> 3-Methylfumaryl-CoA (R09283, EC 5.4.1.3). Catalysed by 2-methylfumaryl-CoA isomerase: MAP4_1417.
Acetoacetyl-CoA => Acetyl-CoA. 2 Acetyl-CoA <=> CoA + Acetoacetyl-CoA (R00238, EC 2.3.1.9). Catalysed by acetyl-CoA C-acetyltransferase: MAP4_0078, MAP4_1387, MAP4_1416, MAP4_1439, MAP4_2118, MAP4_2262, MAP4_2962, MAP4_3070, MAP4_3325, MAP4_3346, MAP4_3357.
10-Formyltetrahydrofolate => 5,10-Methenyltetrahydrofolate. 5,10-Methenyltetrahydrofolate + H2O <=> 10-Formyltetrahydrofolate + H+ (R01655, EC 3.5.4.9). Catalysed by methylenetetrahydrofolate dehydrogenase (NADP+) / methenyltetrahydrofolate cyclohydrolase: MAP4_0314.
5,10-Methenyltetrahydrofolate => 5,10-Methylenetetrahydrofolate. 5,10-Methylenetetrahydrofolate + NADP+ <=> 5,10-Methenyltetrahydrofolate + NADPH (R01220, EC 1.5.1.5). Catalysed by methylenetetrahydrofolate dehydrogenase (NADP+) / methenyltetrahydrofolate cyclohydrolase: MAP4_0314.
Acetate => Acetyl-CoA. ATP + Acetate + CoA <=> AMP + Diphosphate + Acetyl-CoA (R00235, EC 6.2.1.1). Catalysed by acetyl-CoA synthetase: MAP4_3462.

The pathway described above: Carbon fixation pathways in prokaryotes - Mycobacterium avium subsp. paratuberculosis MAP4
KEGG pathway mao00720
Class: Metabolism > Energy metabolism

## Modules complete in this genome
Phosphate acetyltransferase-acetate kinase pathway, acetyl-CoA => acetate (M00579)
